Path2Models BMID000000141296: Glutathione metabolism
Organism: Pyrococcus abyssi (strain GE5 / Orsay)
3 reactions and 1 gene.
The model assigns no subsystems; reactions are grouped by the KEGG pathway of their KEGG reaction, so a group may be only a fragment of its pathway. Arrows are two-way because the pipeline did not curate directions.

reaction | equation | compartment | EC | gene rule | PMID
S-adenosylmethioninamine:spermidine 3-aminopropyltransferase | H(+) + 5'-S-methyl-5'-thioadenosine + spermine(4+) ⇌ spermidine(3+) + S-adenosylmethioninaminium | intracellular | 2.5.1.16, 2.5.1.22 | PAB2221 | -
S-adenosylmethioninamine:putrescine 3-aminopropyltransferase | H(+) + spermidine(3+) + 5'-S-methyl-5'-thioadenosine ⇌ putrescine + S-adenosylmethioninaminium | intracellular | 2.5.1.16 | PAB2221 | -
S-adenosylmethioninamine:cadaverine 3-aminopropyltransferase | H(+) + 5'-S-methyl-5'-thioadenosine + aminopropylcadaverine ⇌ S-adenosylmethioninaminium + cadaverine | intracellular | 2.5.1.16 | PAB2221 | -